# Nitrogen cycle - Sphingomonas sp. CL5.1
KEGG pathway spcl01310
Organism: Sphingomonas sp. CL5.1 (Prokaryotes > Bacteria > Alphaproteobacteria > Sphingomonas)
Derived from the reference map by orthology, which does not show that the pathway is active here.
Class: Pathway map

This map is essentially the same as map00910 Nitrogen metabolism, but an emphasis here is how chemical compounds are transformed as a biogeochemical cycle and how different microorganisms are involved in specific transformation processes represented by KEGG module M numbers. They include: nitrogen fixation of converting atmospheric nitrogen to ammonia by diazotrophs, such as Rhizobium and Klebsiella, nitrification or oxidation of ammonia to nitrite and nitrate by denitrifying bacteria, such as Nitrosospira, denitrification or reduction of nitrate ultimately to molecular nitrogen by denitrifying bacteria, such as Pseudomonas, dissimilatory nitrate reduction from nitrate to ammonia by many bacteria including Enterobacteria, and annamox or anaerobic ammonium oxidation for conversion of nitrite and ammonium ion directly to molecular nitrogen by certain Planctomycetota. In the nitrogen cycle, eukaryotes are involved only in the energy-consuming assimilatory nitrate reduction. More details of organism groups responsible for each transformation step can be viewed from Taxonomy mapping.

Reactions:
Nitric oxide => Nitrous oxide. 2 Nitric oxide + 2 Ferrocytochrome c + 2 H+ <=> Nitrous oxide + 2 Ferricytochrome c + H2O (R00294, EC 1.7.2.5). Catalysed by nitric oxide reductase subunit B: F9288_08455.
